Aminoacyl-tRNA biosynthesis in Prevotella nigrescens F0103
Subsystem of 702439.159 (emmamglass/Bacterial_Pathogens_GENRE_Database), a genome-scale metabolic model of Prevotella nigrescens F0103. It holds 19 reactions and 26 genes.
The model file names no subsystems; reactions are grouped by the subsystem or pathway that their identifiers have in BiGG, VMH, KEGG or MetaCyc, so a group may be only a fragment of its pathway.
Identifiers like pit:PIN17_A0929 are KEGG genes, often of other species, which seem to stand in for this genome's matching genes.

- L-Tryptophan + tRNA(Trp) + ATP <=> L-Tryptophanyl-tRNA(Trp) + PPi + AMP + H+ in the cytosol. L-Tryptophan -tRNA(Trp) ligase (AMP-forming) (EC 6.1.1.2), encoded by pit:PIN17_A0929.
- L-Phenylalanine + tRNA(Phe) + ATP <=> L-Phenylalanyl-tRNA(Phe) + PPi + AMP + H+ in the cytosol. L-Phenylalanine:tRNA(Ala) ligase (AMP-forming) (EC 6.1.1.20), encoded by pit:PIN17_0321 or pit:PIN17_0221.
- L-Valine + tRNA(Val) + ATP <=> L-Valyl-tRNA(Val) + PPi + AMP + H+ in the cytosol. L-Valine:tRNAVal ligase (AMP-forming) (EC 6.1.1.9), encoded by pit:PIN17_A1670 or fbr:FBFL15_1149.
- L-Lysine + tRNA(Lys) + ATP <=> L-Lysyl-tRNA + PPi + AMP in the cytosol. L-Lysine:tRNALys ligase (AMP-forming) (EC 6.1.1.6), encoded by pit:PIN17_A1110 or ahk:NCTC10172_01115 or sng:SNE_A16900.
- L-Tyrosine + tRNA(Tyr) + ATP <=> L-Tyrosyl-tRNA(Tyr) + PPi + AMP + H+ in the cytosol. L-Tyrosine:tRNA(Tyr) ligase (AMP-forming) (EC 6.1.1.1), encoded by pit:PIN17_A0647 or mbc:MYB_02065.
- L-Asparagine + tRNA(Asn) + ATP <=> Asn-tRNA(Asn) + PPi + AMP + H+ in the cytosol. Asparaginyl-Trna Synthetase, Miotchondrial (EC 6.1.1.22), encoded by pit:PIN17_A1088.
- L-Isoleucine + tRNA(Ile) + ATP <=> L-Isoleucyl-tRNA(Ile) + PPi + AMP + H+ in the cytosol. Isoleucyl-tRNA synthetase (EC 6.1.1.5), encoded by pit:PIN17_0023 or sms:SMDSEM_019.
- ATP + L-Alanine + tRNA(Ala) <=> PPi + AMP + H+ + L-Alanyl-tRNA in the cytosol. Alanine---Trna Ligase (EC 6.1.1.7), encoded by pit:PIN17_A1049 or bcae:A4V03_10115.
- tRNA(Cys) + ATP + L-Cysteine <=> L-Cysteinyl-tRNA(Cys) + PPi + AMP + H+ in the cytosol. L-Cysteine:tRNA(Cys) ligase (AMP-forming) (EC 6.1.1.16), encoded by pit:PIN17_A0537.
- L-Leucine + tRNA(Leu) + ATP <=> L-Leucyl-tRNA + PPi + AMP + H+ in the cytosol. L-Leucine:tRNA(Leu) ligase (AMP-forming) (EC 6.1.1.4), encoded by pit:PIN17_A0551.
- tRNA(Thr) + ATP + L-Threonine <=> L-Threonyl-tRNA(Thr) + PPi + AMP + 2 H+ in the cytosol. L-Threonine:tRNA(Thr) ligase (AMP-forming) (EC 6.1.1.3), encoded by pit:PIN17_A1522.
- tRNA(Ser) + ATP + L-Serine <=> L-Seryl-tRNA(Ser) + PPi + AMP + 2 H+ in the cytosol. L-Serine:tRNA(Ser) ligase (AMP-forming) (EC 6.1.1.11), encoded by pit:PIN17_A1473.
- tRNA(Arg) + ATP + L-Arginine <=> L-Arginyl-tRNA + PPi + AMP + H+ in the cytosol. Arginyl-tRNA synthetase (EC 6.1.1.19), encoded by pit:PIN17_A0674.
- tRNA(Pro) + ATP + L-Proline <=> L-Prolyl-tRNA(Pro) + PPi + AMP + 2 H+ in the cytosol. L-Proline:tRNA(Pro) ligase (AMP-forming) (EC 6.1.1.15), encoded by pit:PIN17_0370.
- tRNA(Asp) + ATP + L-Aspartate <=> L-Aspartyl-tRNA(Asp) + PPi + AMP + H+ in the cytosol. Aspartyl-tRNA synthetase (EC 6.1.1.12, 6.1.1.23), encoded by pit:PIN17_A1437.
- tRNA(Gln) + ATP + L-Glutamine <=> Gln-tRNA(Gln) + PPi + AMP + H+ in the cytosol. L-Glutamine:tRNA(Gln) ligase (AMP-forming) (EC 6.1.1.18), encoded by pit:PIN17_A1445.
- tRNA(Met) + ATP + L-Methionine <=> PPi + AMP + H+ + L-Methionyl-tRNA in the cytosol. L-Methionine:tRNAMet ligase (AMP-forming) (EC 6.1.1.10), encoded by pit:PIN17_A0720.
- tRNA(Gly) + ATP + Glycine <=> Glycyl-tRNA(Gly) + PPi + AMP + H+ in the cytosol. Glycine:tRNA(Gly) ligase (AMP-forming) (EC 6.1.1.14), encoded by pit:PIN17_A0105.
- tRNA(His) + ATP + L-Histidine <=> L-Histidyl-tRNA(His) + PPi + AMP + H+ in the cytosol. Histidyl-tRNA synthetase (EC 6.1.1.21), encoded by pit:PIN17_A1618.

Genes: pit:PIN17_A0929, pit:PIN17_0321, pit:PIN17_0221, pit:PIN17_A1670, fbr:FBFL15_1149, pit:PIN17_A1110, ahk:NCTC10172_01115, sng:SNE_A16900, pit:PIN17_A0647, mbc:MYB_02065, pit:PIN17_A1088, pit:PIN17_0023, sms:SMDSEM_019, pit:PIN17_A1049, bcae:A4V03_10115, pit:PIN17_A0537, pit:PIN17_A0551, pit:PIN17_A1522, pit:PIN17_A1473, pit:PIN17_A0674, pit:PIN17_0370, pit:PIN17_A1437, pit:PIN17_A1445, pit:PIN17_A0720, pit:PIN17_A0105, pit:PIN17_A1618